BC09_Re_95 (blhansen/GEM_method_review): Galactose metabolism
Organism: an organism or community that the file does not name
6 reactions and 8 genes.
The model file names no subsystems; reactions are grouped by the subsystem or pathway that their identifiers have in BiGG, VMH, KEGG or MetaCyc, so a group may be only a fragment of its pathway.

1. galactokinase (GALK)
   ATP(4-) + D-galactose => ADP(3-) + alpha-D-galactose 1-phosphate(2-) + H+  (cytoplasm)
   Genes: HGNC:4118 or HGNC:4119

2. galactose-1-phosphate uridylyltransferase (GALT), EC 2.7.7.10, 2.7.7.64
   alpha-D-galactose 1-phosphate(2-) + H+ + UTP(4-) <=> diphosphate(3-) + UDP-D-galactose(2-)  (cytoplasm)
   Genes: HGNC:4135

3. UTP-glucose-1-phosphate uridylyltransferase (GALU)
   alpha-D-glucose 1-phosphate(2-) + H+ + UTP(4-) <=> diphosphate(3-) + UDP-D-glucose(2-)  (cytoplasm)
   Genes: HGNC:12527 or HGNC:12527

4. D-Galactose:NADP+ 1-oxidoreductase (GALOR), EC 1.1.1.21
   D-galactose + H+ + NADPH(4-) <=> galactitol + NADP(3-)  (cytoplasm)
   Genes: HGNC:380 or HGNC:381

5. ketohexokinase (D-tagatose) (KHK3)
   ATP(4-) + D-tagatose => ADP(3-) + H+ + D-Tagatose 1-phosphate  (cytoplasm)
   Genes: HGNC:6315

6. D-Tagatose 1-phosphate D-glyceraldehyde-3-phosphate-lyase (FBA5)
   D-Tagatose 1-phosphate <=> glycerone phosphate(2-) + D-glyceraldehyde  (cytoplasm)
   Genes: HGNC:417

Genes: HGNC:417, HGNC:4118, HGNC:4119, HGNC:380, HGNC:381, HGNC:4135, HGNC:12527, HGNC:6315